One subsystem of NT5068 (franciscozorrilla/melanie_screen_GEMs), a genome-scale metabolic model of an organism or community that the file does not name: 35 reactions and 29 genes.
The model file names no subsystems; reactions are grouped by the subsystem or pathway that their identifiers have in BiGG, VMH, KEGG or MetaCyc, so a group may be only a fragment of its pathway.

1. Acetylornithine deacetylase, EC 3.5.1.16
   N2-Acetyl-L-ornithine + H2O → Acetate + Ornithine  (cytosol)
   Genes: NZ_CP019962_1_921

2. Ornithine carbamoyltransferase, EC 2.1.3.3
   Carbamoyl phosphate + Ornithine ⇌ L-Citrulline + H+ + Phosphate  (cytosol)
   Genes: NZ_CP019962_1_185 or NZ_CP019962_1_3726

3. Argininosuccinate synthase, EC 6.3.4.5
   L-Aspartate + ATP + L-Citrulline → AMP + N(omega)-(L-Arginino)succinate + H+ + Diphosphate  (cytosol)
   Genes: NZ_CP019962_1_3482 or NZ_CP019962_1_3505

4. Argininosuccinate lyase, EC 4.3.2.1
   N(omega)-(L-Arginino)succinate ⇌ L-Arginine + Fumarate  (cytosol)
   Genes: NZ_CP019962_1_3481

5. Arginine decarboxylase, EC 4.1.1.19
   L-Arginine + H+ → Agmatine + CO2  (cytosol)
   Genes: NZ_CP019962_1_607

6. Agmatinase, EC 3.5.3.11
   Agmatine + H2O → Putrescine + Urea  (cytosol)

7. Putrescine Transaminase, EC 2.6.1.82
   2-Oxoglutarate + Putrescine → 4-Aminobutanal + L-Glutamate  (cytosol)
   Genes: NZ_CP019962_1_2921

8. N-acetylglutamate synthase, EC 2.3.1.1
   Acetyl-CoA + L-Glutamate → N-Acetyl-L-glutamate + Coenzyme A + H+  (cytosol)
   Genes: NZ_CP019962_1_3484

9. Acetylglutamate kinase, EC 2.7.2.8
   N-Acetyl-L-glutamate + ATP → N-Acetyl-L-glutamyl 5-phosphate + ADP  (cytosol)
   Genes: NZ_CP019962_1_3485

10. N-acetyl-g-glutamyl-phosphate reductase, EC 1.2.1.38
   N-Acetyl-L-glutamate 5-semialdehyde + Nicotinamide adenine dinucleotide phosphate + Phosphate ⇌ N-Acetyl-L-glutamyl 5-phosphate + H+ + Nicotinamide adenine dinucleotide phosphate - reduced  (cytosol)
   Genes: NZ_CP019962_1_3483

11. Acetylornithine transaminase, EC 2.6.1.11
   N2-Acetyl-L-ornithine + 2-Oxoglutarate ⇌ N-Acetyl-L-glutamate 5-semialdehyde + L-Glutamate  (cytosol)
   Genes: NZ_CP019962_1_3486

12. N-acetylornithine deacetylase
   N-Acetyl-L-glutamate 5-semialdehyde + H2O → Acetate + L-Glutamate 5-semialdehyde  (cytosol)
   Genes: NZ_CP019962_1_921

13. L-glutamate 5-semialdehyde dehydratase (spontaneous)
   L-Glutamate 5-semialdehyde → 1-Pyrroline-5-carboxylate + H+ + H2O  (cytosol)
   Genes: none (spontaneous)

14. Pyrroline-5-carboxylate reductase, EC 1.5.1.2
   1-Pyrroline-5-carboxylate + 2 H+ + Nicotinamide adenine dinucleotide phosphate - reduced → Nicotinamide adenine dinucleotide phosphate + L-Proline  (cytosol)
   Genes: NZ_CP019962_1_2518 or NZ_CP019962_1_2655 or NZ_CP019962_1_724

15. Pyrroline-5-carboxylate reductase(nadh), EC 1.5.99.8
   1-Pyrroline-5-carboxylate + 2 H+ + Nicotinamide adenine dinucleotide - reduced → Nicotinamide adenine dinucleotide + L-Proline  (cytosol)
   Genes: NZ_CP019962_1_2518 or NZ_CP019962_1_724

16. Glutamate 5-kinase, EC 2.7.2.11
   ATP + L-Glutamate → ADP + L-Glutamate 5-phosphate  (cytosol)
   Genes: NZ_CP019962_1_3377

17. Glutamate-5-semialdehyde dehydrogenase, EC 1.2.1.41
   L-Glutamate 5-phosphate + H+ + Nicotinamide adenine dinucleotide phosphate - reduced → L-Glutamate 5-semialdehyde + Nicotinamide adenine dinucleotide phosphate + Phosphate  (cytosol)
   Genes: NZ_CP019962_1_146

18. Glutamate 5 semialdehyde dehydrogenase, EC 1.2.1.41
   L-Glutamate 5-phosphate + H+ + Nicotinamide adenine dinucleotide - reduced → L-Glutamate 5-semialdehyde + Nicotinamide adenine dinucleotide + Phosphate  (cytosol)
   Genes: NZ_CP019962_1_146

19. 2-keto-4-methylthiobutyrate transamination, EC 2.6.1.5, 2.6.1.57
   L-Glutamate + 2-keto-4-methylthiobutyrate → 2-Oxoglutarate + L-Methionine  (cytosol)
   Genes: NZ_CP019962_1_2702

20. 4-aminobutyrate transaminase, EC 2.6.1.19
   4-Aminobutanoate + 2-Oxoglutarate → L-Glutamate + Succinic semialdehyde  (cytosol)
   Genes: NZ_CP019962_1_3486

21. Gamma-hydroxybutyrate dehydrogenase (NADH), EC 1.1.1.61
   H+ + Nicotinamide adenine dinucleotide - reduced + Succinic semialdehyde ⇌ Gamma-hydroxybutyrate + Nicotinamide adenine dinucleotide  (cytosol)

22. Succinate-semialdehyde dehydrogenase (NAD), EC 1.2.1.24
   H2O + Nicotinamide adenine dinucleotide + Succinic semialdehyde → 2 H+ + Nicotinamide adenine dinucleotide - reduced + Succinate  (cytosol)
   Genes: NZ_CP019962_1_2919 or NZ_CP019962_1_2962

23. Succinate-semialdehyde dehydrogenase (NADP), EC 1.2.1.79
   H2O + Nicotinamide adenine dinucleotide phosphate + Succinic semialdehyde → 2 H+ + Nicotinamide adenine dinucleotide phosphate - reduced + Succinate  (cytosol)
   Genes: NZ_CP019962_1_2919

24. Ornithine transaminase, EC 2.6.1.13
   2-Oxoglutarate + Ornithine → L-Glutamate + L-Glutamate 5-semialdehyde  (cytosol)
   Genes: NZ_CP019962_1_2921 or NZ_CP019962_1_3486

25. Spermidine synthase, EC 2.5.1.16
   S-Adenosylmethioninamine + Putrescine → 5-Methylthioadenosine + H+ + Spermidine  (cytosol)

26. Methylthioadenosine nucleosidase, EC 3.2.2.9
   5-Methylthioadenosine + H2O → 5-Methylthio-D-ribose + Adenine  (cytosol)
   Genes: NZ_CP019962_1_1206

27. 5-methylthioribose kinase, EC 2.7.1.100
   5-Methylthio-D-ribose + ATP → ADP + H+ + 5-Methylthio-5-deoxy-D-ribose 1-phosphate  (cytosol)
   Genes: NZ_CP019962_1_2435 or NZ_CP019962_1_664

28. 5-methylthioribose-1-phosphate isomerase, EC 5.3.1.23
   5-Methylthio-5-deoxy-D-ribose 1-phosphate ⇌ 5-Methylthio-5-deoxy-D-ribulose 1-phosphate  (cytosol)
   Genes: NZ_CP019962_1_2279

29. 5-Methylthio-5-deoxy-D-ribulose 1-phosphate dehydratase, EC 4.2.1.109
   5-Methylthio-5-deoxy-D-ribulose 1-phosphate → H2O + 2,3-diketo-5-methylthio-1-phosphopentane  (cytosol)

30. 2,3-diketo-5-methylthio-1-phosphopentane degradation reaction
   H2O + O2 + 2,3-diketo-5-methylthio-1-phosphopentane → Formate + 2 H+ + Phosphate + 2-keto-4-methylthiobutyrate  (cytosol)

31. Ornithine cyclodeaminase, EC 4.3.1.12
   Ornithine → Ammonium + L-Proline  (cytosol)
   Genes: NZ_CP019962_1_1611

32. Ornithine Decarboxylase, EC 4.1.1.17
   H+ + Ornithine → CO2 + Putrescine  (cytosol)
   Genes: NZ_CP019962_1_607

33. Adenosylmethionine decarboxylase, EC 4.1.1.50
   S-Adenosyl-L-methionine + H+ → S-Adenosylmethioninamine + CO2  (cytosol)

34. Aminopeptidase (pro-gly)
   H2O + L-Prolinylglycine → Glycine + L-Proline  (cytosol)
   Genes: NZ_CP019962_1_2740

35. Carbamoyl-phosphate synthase (glutamine-hydrolysing), EC 6.3.5.5
   2 ATP + L-Glutamine + H2O + Bicarbonate → 2 ADP + Carbamoyl phosphate + L-Glutamate + 2 H+ + Phosphate  (cytosol)
   Genes: NZ_CP019962_1_1041 or NZ_CP019962_1_1425 or NZ_CP019962_1_1426 or (NZ_CP019962_1_1425 and NZ_CP019962_1_1426)

Genes: NZ_CP019962_1_3486, NZ_CP019962_1_3485, NZ_CP019962_1_3484, NZ_CP019962_1_921, NZ_CP019962_1_3483, NZ_CP019962_1_2740, NZ_CP019962_1_607, NZ_CP019962_1_3481, NZ_CP019962_1_3482, NZ_CP019962_1_3505, NZ_CP019962_1_1041, NZ_CP019962_1_1425, NZ_CP019962_1_1426, NZ_CP019962_1_146, NZ_CP019962_1_3377, NZ_CP019962_1_1206, NZ_CP019962_1_2279, NZ_CP019962_1_2435, NZ_CP019962_1_664, NZ_CP019962_1_185, NZ_CP019962_1_3726, NZ_CP019962_1_1611, NZ_CP019962_1_2921, NZ_CP019962_1_2518, NZ_CP019962_1_2655, NZ_CP019962_1_724, NZ_CP019962_1_2919, NZ_CP019962_1_2962, NZ_CP019962_1_2702

Subsystem: Arginine and proline metabolism